Cardiolipin Biosynthesis CL(8:0/19:0/19:0/i-22:0) (SMP0709663)

Organism: Rattus norvegicus
Category: Metabolite Pathway / Metabolic
Propagated by homology from SMP0245234

Summary:
Cardiolipin (CL) is an important component of the inner mitochondrial membrane where it constitutes about 20% of the total lipid composition. It is essential for the optimal function of numerous enzymes that are involved in mitochondrial energy metabolism (Wikipedia). Cardiolipin biosynthesis occurs mainly in the mitochondria, but there also exists an alternative synthesis route for CDP-diacylglycerol that takes place in the endoplasmic reticulum. This second route may supplement this pathway. All membrane-localized enzymes are coloured dark green in the image. First, dihydroxyacetone phosphate (or glycerone phosphate) from glycolysis is used by the cytosolic enzyme glycerol-3-phosphate dehydrogenase [NAD(+)] to synthesize sn-glycerol 3-phosphate. Second, the mitochondrial outer membrane enzyme glycerol-3-phosphate acyltransferase esterifies an acyl-group to the sn-1 position of sn-glycerol 3-phosphate to form 1-acyl-sn-glycerol 3-phosphate (lysophosphatidic acid or LPA). Third, the enzyme 1-acyl-sn-glycerol-3-phosphate acyltransferase converts LPA into phosphatidic acid (PA or 1,2-diacyl-sn-glycerol 3-phosphate) by esterifying an acyl-group to the sn-2 position of the glycerol backbone. PA is then transferred to the inner mitochondrial membrane to continue cardiolipin synthesis. Fourth, magnesium-dependent phosphatidate cytidylyltransferase catalyzes the conversion of PA into CDP-diacylglycerol. Fifth, CDP-diacylglycerol--glycerol-3-phosphate 3-phosphatidyltransferase synthesizes phosphatidylglycerophosphate (PGP). Sixth, phosphatidylglycerophosphatase and protein-tyrosine phosphatase dephosphorylates PGP to form phosphatidylglycerol (PG). Last, cardiolipin synthase catalyzes the synthesis of cardiolipin by transferring a phosphatidyl group from a second CDP-diacylglycerol to PG. It requires a divalent metal cation cofactor.

References:
PMID 15057822, PMID 22673903, PMID 15489334, PMID 15632090